AGORA2 Escherichia coli TA271: Reactions with no subsystem
Organism: Escherichia coli TA271
38 reactions and 11 genes.

1. ATP synthase (four protons for one ATP), periplasmatic (ATPS4pp)
   ADP [cytosol] + 4 H+ [periplasm] + phosphate [cytosol] => ATP [cytosol] + H2O [cytosol] + 3 H+ [cytosol]

2. cytochrome oxidase bd (ubiquinol-8: 2 protons), periplasmatic (CYTBDpp)
   2 H+ [cytosol] + 0.5 O2 [cytosol] + Ubiquinol-8 [cytosol] => H2O [cytosol] + 2 H+ [periplasm] + Ubiquinone-8 [cytosol]

3. formate dehydrogenase (quinone-8: 2 protons), periplasmatic (FDH2pp)
   Formate [cytosol] + 3 H+ [cytosol] + Ubiquinone-8 [cytosol] => CO2 [cytosol] + 2 H+ [periplasm] + Ubiquinol-8 [cytosol]

4. FMNH2-dependent monooxygenase (FDMO), EC 1.14.14.5
   Reduced FMN + Isethionic acid + O2 => FMN + glycolaldehyde + H2O + H+ + Sulfite  (cytosol)
   Genes: ECLG_RS17370

5. FMNH2-dependent monooxygenase (methanesulfonate) (FDMO2), EC 1.14.14.34, 1.14.14.5, 1.14.14.
   Reduced FMN + methanesulfonate + O2 => formaldehyde + FMN + H2O + H+ + Sulfite  (cytosol)
   Genes: ECLG_RS17370

6. FMNH2-dependent monooxygenase (ethanesulfonate) (FDMO3)
   ethanesulfonate + Reduced FMN + O2 => Acetaldehyde + FMN + H2O + H+ + Sulfite  (cytosol)
   Genes: ECLG_RS17370

7. FMNH2-dependent monooxygenase (butanesulfonate) (FDMO4), EC 1.14.14.5
   butanesulfonate + Reduced FMN + O2 => Butanal + FMN + H2O + H+ + Sulfite  (cytosol)
   Genes: ECLG_RS17370

8. FMN-dependent monooxygenase (hexanesulfonate) (FDMO5)
   Reduced FMN + hexanesulfonate + O2 => FMN + H2O + H+ + hexanal + Sulfite  (cytosol)
   Genes: ECLG_RS17370

9. FMNH2-dependent monooxygenase (sulfoacetate) (FDMO6)
   Reduced FMN + O2 + sulfoacetate => FMN + glyoxylate + H2O + H+ + Sulfite  (cytosol)
   Genes: ECLG_RS17370

10. frdo (FRDO), EC 1.18.1.2
   Reduced ferredoxin + NADP+ => Oxidized ferredoxin + H+ + NADPH  (cytosol)
   Genes: ECLG_RS02055

11. hydrogen:ferredoxin oxidoreductase (HYD4), EC 1.12.7.2
   Reduced ferredoxin => Oxidized ferredoxin + Hydrogen  (cytosol)

12. hydrogenase (ubiquinone-8: 2 protons), periplasmatic (HYD1pp)
   Hydrogen [cytosol] + 2 H+ [cytosol] + Ubiquinone-8 [cytosol] => 2 H+ [periplasm] + Ubiquinol-8 [cytosol]

13. Hydrogenase (menaquinone8: 2 protons), periplasmatic (HYD2pp)
   Hydrogen [cytosol] + 2 H+ [cytosol] + Menaquinone 8 [cytosol] => 2 H+ [periplasm] + Menaquinol 8 [cytosol]

14. Cytochrome oxidase, proton pump (Menaquinol), periplasmatic (CYOmqpp)
   4 H+ [cytosol] + Menaquinol 8 [cytosol] + 0.5 O2 [cytosol] => H2O [cytosol] + 4 H+ [periplasm] + Menaquinone 8 [cytosol]

15. NADH dehydrogenase (menaquinone-8 & 0 protons) (NADH10), EC 1.6.5.3
   H+ + Menaquinone 8 + NADH => Menaquinol 8 + NAD+  (cytosol)
   Genes: ECLG_RS16530

16. cytochrome oxidase bd (menaquinol-8: 2 protons), periplasmatic (CYTBD2pp)
   2 H+ [cytosol] + Menaquinol 8 [cytosol] + 0.5 O2 [cytosol] => H2O [cytosol] + 2 H+ [periplasm] + Menaquinone 8 [cytosol]

17. bio1
   0.0079397 10-Formyltetrahydrofolate + 0.0079397 2-Demethylmenaquinone 8 + 0.0079397 5-Methyltetrahydrofolate + 0.0079397 acyl carrier protein + 0.0018061 Peptidoglycan polymer (n subunits) + 0.0079397 Adenosylcobalamin + 0.26756 L-alanine + 0.0079397 S-Adenosyl-L-methionine + 0.1934 L-arginine + 0.14833 L-asparagine + 0.14833 L-aspartate + 41.2914 ATP + 0.0079397 calcium(2+) + 0.0079397 Chloride + 0.0085871 cardiolipin (tetraoctadecanoyl, n-C18:0) + 0.0085871 cardiolipin (14-methyl-hexadecanoyl, anteiso-C17) + 0.0085871 cardiolipin (15-methyl-hexadecanoyl, iso-C17) + 0.0079397 CoA + 0.0079397 Co2+ + 0.025039 core oligosaccharide lipid A + 0.026124 CTP + 0.0079397 Cu2+ + 0.056954 L-cysteine + 0.013087 dATP + 0.013786 dCTP + 0.013786 dGTP + DNA replication + 0.02504 dTDP-L-rhamnose + 0.013087 dTTP + 0.0079397 FAD + 0.0079397 Fe2+ + 0.0079397 Fe3+ + 0.261 L-glutamine + 0.261 L-glutamate + 0.40933 Glycine + 0.0079397 Reduced glutathione + 0.042403 GTP + 41.257 H+ + 0.081948 L-histidine + 0.27043 L-isoleucine + 0.0079397 potassium + 0.02504 KDO(2)-lipid IV(A) with laurate + 0.34746 L-leucine + 0.3237 L-lysine + 0.1135 L-methionine + 0.0079397 magnesium + 0.0079397 Mn2+ + 0.0079397 Menaquinone 8 + 0.0079397 NAD+ + 0.0079397 NADP+ + 0.0085871 phosphatidylethanolamine (dioctadecanoyl, n-C18:0) + 0.0085871 Phosphatidylethanolamine (14-methyl-hexadecanoyl, anteiso-C17) + 0.0085871 Phosphatidylethanolamine (15-methyl-hexadecanoyl, iso-C17) + 0.0085871 Phosphatidylglycerol (dioctadecanoyl, n-C18:0) + 0.0085871 Phosphatidylglycerol (14-methyl-hexadecanoyl, anteiso-C17) + 0.0085871 Phosphatidylglycerol (15-methyl-hexadecanoyl, iso-C17) + 0.17619 L-phenylalanine + 0.0079397 Protoheme + 0.16103 L-proline + Protein biosynthesis + 0.0079397 Putrescine + 0.0079397 Pyridoxal 5-phosphate + 0.0079397 Ubiquinone-8 + 0.0079397 Riboflavin + RNA transcription + 0.21675 L-serine + 0.0079397 Siroheme + 0.0079397 sulfate + 0.0079397 Spermidine + 0.0079397 5,6,7,8-Tetrahydrofolate + 0.0079397 Thiamine diphosphate + 0.18684 L-threonine + 0.054496 L-tryptophan + 0.11104 L-tyrosine + 0.0018061 Undecaprenyl diphosphate + 0.028225 UTP + 0.30772 L-valine + 0.0079397 Zinc => 0.0072242 Peptidoglycan polymer (n-1 subunits) + 41.257 ADP + 0.0079397 apoprotein + Produced biomass + 0.0079397 Cobinamide + 0.0079397 5,6-Dimethylbenzimidazole + 45.354 H2O + 41.2491 phosphate + 0.18489 Diphosphate  (cytosol)

18. Dimethyl sulfoxide reductase (Menaquinol 8) (DMSOR1), EC 1.8.5.3
   Dimethyl sulfoxide + Menaquinol 8 => Dimethyl sulfide + H2O + Menaquinone 8  (cytosol)
   Genes: ECLG_RS17590 and ECLG_RS17595 and unknown gene

19. Dimethyl sulfoxide reductase (Menaquinol), periplasmatic (DMSORmqpp)
   Dimethyl sulfoxide [periplasm] + Menaquinol 8 [cytosol] => Dimethyl sulfide [periplasm] + H2O [periplasm] + Menaquinone 8 [cytosol]

20. Ammonia-forming cytochrome c nitrite reductase, periplasmic (Menaquinol), periplasmatic (NO2rPmqpp)
   2 H+ [periplasm] + 3 Menaquinol 8 [cytosol] + Nitrite [periplasm] => 2 H2O [periplasm] + 3 Menaquinone 8 [cytosol] + Ammonium [periplasm]

21. Nitrate reductase (Menaquinol-8), periplasmatic (NO3R2pp)
   2 H+ [cytosol] + Menaquinol 8 [cytosol] + Nitrate [cytosol] => H2O [cytosol] + 2 H+ [periplasm] + Menaquinone 8 [cytosol] + Nitrite [cytosol]

22. nitrite Reductase (NADH) (NTRIR2x), EC 1.7.1.15
   5 H+ + 3 NADH + Nitrite => 2 H2O + 3 NAD+ + Ammonium  (cytosol)
   Genes: 656443.3.4255_51.peg

23. Nitrite reductase (NADP) (NTRIR2y), EC 1.7.1.4
   5 H+ + 3 NADPH + Nitrite => 2 H2O + 3 NADP+ + Ammonium  (cytosol)
   Genes: 656443.3.4255_51.peg

24. Cytochrome c nitrite reductase (NTRIR5), EC 1.7.2.2
   6 Ferricytochrome c + 2 H2O + Ammonium <=> 6 Ferrocytochrome C + 8 H+ + Nitrite  (cytosol)
   Genes: ECLG_RS01355

25. Respiratory nitrate reductase, periplasmic (Menaquinol), periplasmatic (NO3rPmqpp)
   Menaquinol 8 [cytosol] + Nitrate [periplasm] => H2O [periplasm] + Menaquinone 8 [cytosol] + Nitrite [periplasm]

26. Ammonia-forming cytochrome c nitrite reductase, periplasmic (Ubiquinol), periplasmatic (NO2rPuqpp)
   2 H+ [periplasm] + Nitrite [periplasm] + 3 Ubiquinol-8 [cytosol] => 2 H2O [periplasm] + Ammonium [periplasm] + 3 Ubiquinone-8 [cytosol]

27. Trimethylamine N-oxide reductase (menaquinol 8) (TMAOR1), EC 1.6.6.9
   H+ + Menaquinol 8 + Trimethylamine N-oxide => H2O + Menaquinone 8 + trimethylamine  (cytosol)
   Genes: ECLG_RS17595 and unknown gene and ECLG_RS17590

28. Trimethylamine N-oxide reductase menaquinol 8 (extracellular) irreversible, periplasmatic (TMAOR1epp)
   H+ [periplasm] + Menaquinol 8 [cytosol] + Trimethylamine N-oxide [periplasm] => H2O [periplasm] + Menaquinone 8 [cytosol] + trimethylamine [periplasm]

29. Trimethylamine N-oxide reductase demethylmenaquinol 8 (extracellular), periplasmatic (TMAOR2epp)
   2-Demethylmenaquinol 8 [cytosol] + H+ [periplasm] + Trimethylamine N-oxide [periplasm] <=> 2-Demethylmenaquinone 8 [cytosol] + H2O [periplasm] + trimethylamine [periplasm]

30. Hydrogenase (Demethylmenaquinone-8: 2 protons) (HYD3), EC 1.12.99.6
   2-Demethylmenaquinone 8 + Hydrogen => 2-Demethylmenaquinol 8  (cytosol)
   Genes: (ECLG_RS05845 or ECLG_RS17155) and (ECLG_RS17150 or ECLG_RS05830)

31. Dimethyl sulfoxide reductase (Demethylmenaquinol 8) (DMSOR2), EC 1.8.5.3
   2-Demethylmenaquinol 8 + Dimethyl sulfoxide => 2-Demethylmenaquinone 8 + Dimethyl sulfide + H2O  (cytosol)
   Genes: ECLG_RS17595 and unknown gene and ECLG_RS17590

32. NADH dehydrogenase (demethylmenaquinone-8 & 0 protons) (NADH9), EC 1.6.5.3
   2-Demethylmenaquinone 8 + H+ + NADH => 2-Demethylmenaquinol 8 + NAD+  (cytosol)
   Genes: ECLG_RS16530

33. Dimethyl sulfoxide reductase (2-demethylmenaquinone), periplasmatic (DMSORdmqpp)
   2-Demethylmenaquinol 8 [cytosol] + Dimethyl sulfoxide [periplasm] => 2-Demethylmenaquinone 8 [cytosol] + Dimethyl sulfide [periplasm] + H2O [periplasm]

34. Trimethylamine N-oxide reductase (demethylmenaquinol 8) (TMAOR2), EC 1.6.6.9
   2-Demethylmenaquinol 8 + H+ + Trimethylamine N-oxide => 2-Demethylmenaquinone 8 + H2O + trimethylamine  (cytosol)
   Genes: ECLG_RS17595 and unknown gene and ECLG_RS17590

35. NADH dehydrogenase (ubiquinone-8 ) (NADH5), EC 1.6.5.3
   H+ + NADH + Ubiquinone-8 => NAD+ + Ubiquinol-8  (cytosol)
   Genes: ECLG_RS16530

36. NADH dehydrogenase (ubiquinone-8 & 3.5 protons), periplasmatic (NADH6pp)
   4.5 H+ [cytosol] + NADH [cytosol] + Ubiquinone-8 [cytosol] => 3.5 H+ [periplasm] + NAD+ [cytosol] + Ubiquinol-8 [cytosol]

37. Nitrate reductase (Ubiquinol-8), periplasmatic (NO3R1pp)
   2 H+ [cytosol] + Nitrate [cytosol] + Ubiquinol-8 [cytosol] => H2O [cytosol] + 2 H+ [periplasm] + Nitrite [cytosol] + Ubiquinone-8 [cytosol]

38. Respiratory nitrate reductase, periplasmic (Ubiquinol), periplasmatic (NO3rPuqpp)
   Nitrate [periplasm] + Ubiquinol-8 [cytosol] => H2O [periplasm] + Nitrite [periplasm] + Ubiquinone-8 [cytosol]

Genes: ECLG_RS17590, ECLG_RS17595, ECLG_RS17370, ECLG_RS02055, ECLG_RS05845, ECLG_RS17155, ECLG_RS17150, ECLG_RS05830, ECLG_RS16530, 656443.3.4255_51.peg, ECLG_RS01355